AGORA2 Bacillus atrophaeus 1013 1: Glyoxylate and dicarboxylate metabolism
Organism: Bacillus atrophaeus 1013 1
12 reactions and 23 genes.

1. 2-Hydroxy-3-oxoadipate glyoxylate-lyase (carboxylating) (2H3OGL)
   2-Hydroxy-3-oxoadipate + Carbon dioxide <=> 2-Oxoglutarate + glyoxylate + proton  (cytosol)
   Genes: WP_003324914.1 or BATR131_RS00965

2. glu-L[c]:ferredoxin oxidoreductase (transaminating) (GLFRDO), EC 1.4.7.1
   Oxidized ferredoxin + 2 L-glutamate <=> 2-Oxoglutarate + Reduced ferredoxin + L-glutamine  (cytosol)
   Genes: 723888.3.4056_5.peg
   MetaNetX MNXR35431

3. Glyoxylate Oxidase (GLXO1)
   glyoxylate + Water + Nicotinamide adenine dinucleotide => 2 proton + Nicotinamide adenine dinucleotide - reduced + oxalate(2-)  (cytosol)
   Genes: BATR131_RS17340 or BATR131_RS19560 or WP_003327962.1 or WP_003326441.1 or BATR131_RS12590 or BATR131_RS11585 or WP_003326192.1 or WP_003328354.1
   MetaNetX MNXR100304

4. Glycolate dehydrogenase (NAD) (GLYCLTDx), EC 1.1.1.26
   glyoxylate + proton + Nicotinamide adenine dinucleotide - reduced => glycolate + Nicotinamide adenine dinucleotide  (cytosol)
   Genes: (BATR131_RS16480 and (BATR131_RS17475 or BATR131_RS16480)) or BATR131_RS16480
   MetaNetX MNXR2759

5. Glycolate oxidase (GLYCTO1), EC 1.1.3.15
   glycolate + O2 => glyoxylate + Hydrogen peroxide  (cytosol)
   Genes: WP_003325165.1 or (BATR131_RS18510 and unknown gene)
   Rhea 25314; KEGG R00475; MetaNetX MNXR100338

6. Glycolate Dehydrogenase (NADP) (GLYCLTDy), EC 1.1.1.79
   glyoxylate + proton + Nicotinamide adenine dinucleotide phosphate - reduced => glycolate + Nicotinamide adenine dinucleotide phosphate  (cytosol)
   Genes: (BATR131_RS17475 or BATR131_RS16480) and BATR131_RS16480
   Rhea 10995; KEGG R00465; MetaNetX MNXR100332

7. Formate Dehydrogenase (FDH), EC 1.2.1.2
   Formate + Nicotinamide adenine dinucleotide => Carbon dioxide + Nicotinamide adenine dinucleotide - reduced  (cytosol)
   Genes: (BATR131_RS08410 or BATR131_RS03910) or (BATR131_RS17470 or BATR131_RS11010) or BATR131_RS13135
   Rhea 15988; KEGG R00519; MetaNetX MNXR99475

8. (R,R)-tartrate carboxy-lyase (D-glycerate-forming) (TARCGLYL), EC 4.1.1.73
   proton + L-tartrate <=> Carbon dioxide + D-glycerate  (cytosol)
   Genes: BATR131_RS11145 and BATR131_RS11145
   MetaNetX MNXR93735

9. tartronate semialdehyde reductase, NADP (TRSARry), EC 1.1.1.60
   2-Hydroxy-3-oxopropanoate + proton + Nicotinamide adenine dinucleotide phosphate - reduced <=> D-glycerate + Nicotinamide adenine dinucleotide phosphate  (cytosol)
   Genes: BATR131_RS04855 or BATR131_RS04855
   MetaNetX MNXR6034

10. tartrate dehydrogenase (TARTRDH), EC 1.1.1.93
   Nicotinamide adenine dinucleotide + L-tartrate <=> proton + Nicotinamide adenine dinucleotide - reduced + Oxaloglycolate  (cytosol)
   Genes: (BATR131_RS11145 and BATR131_RS11145) or (WP_013390714.1 or BATR131_RS11145)
   MetaNetX MNXR93883

11. meso-Tartaric acid:NAD+ oxidoreductase (TARTRDH2), EC 1.1.1.93
   Nicotinamide adenine dinucleotide + meso-Tartrate <=> proton + Nicotinamide adenine dinucleotide - reduced + Oxaloglycolate  (cytosol)
   Genes: (BATR131_RS11145 and BATR131_RS11145) or (BATR131_RS11145 or WP_013390714.1)
   MetaNetX MNXR7120

12. tartronate semialdehyde reductase irreversible (TRSAR)
   2-Hydroxy-3-oxopropanoate + proton + Nicotinamide adenine dinucleotide - reduced => D-glycerate + Nicotinamide adenine dinucleotide  (cytosol)
   Genes: BATR131_RS04855 or BATR131_RS04855

Genes: WP_003324914.1, BATR131_RS00965, BATR131_RS08410, BATR131_RS03910, BATR131_RS17470, BATR131_RS11010, BATR131_RS13135, 723888.3.4056_5.peg, BATR131_RS17340, BATR131_RS19560, WP_003327962.1, WP_003326441.1, BATR131_RS12590, BATR131_RS11585, WP_003326192.1, WP_003328354.1, BATR131_RS16480, BATR131_RS17475, WP_003325165.1, BATR131_RS18510, BATR131_RS11145, WP_013390714.1, BATR131_RS04855